Lysine Biosynthesis DAP Pathway in [Mannheimia] succiniciproducens MBEL55E
Subsystem of Mannheimia_succiniciproducens_MBEL55E_SEED_model (yw595/SEED), a genome-scale metabolic model of [Mannheimia] succiniciproducens MBEL55E. It holds 8 reactions and 9 genes.

- H2O + N-Succinyl-L-2,6-diaminopimelate <-> Succinate + LL-2,6-Diaminopimelate in the cytosol. N-Succinyl-LL-2,6-diaminoheptanedioate amidohydrolase (EC 3.5.1.18), encoded by peg.634.
- LL-2,6-Diaminopimelate <-> meso-2,6-Diaminopimelate in the cytosol. LL-2,6-Diaminoheptanedioate 2-epimerase (EC 5.1.1.7), encoded by peg.1675.
- H+ + meso-2,6-Diaminopimelate -> CO2 + L-Lysine in the cytosol. meso-2,6-Diaminoheptanedioate carboxy-lyase (EC 4.1.1.20), encoded by peg.1964.
- H2O + Succinyl-CoA + tetrahydrodipicolinate <-> CoA + N-Succinyl-L-2-amino-6-oxopimelate in the cytosol. Succinyl-CoA:2,3,4,5-tetrahydropyridine-2,6-dicarboxylate (EC 2.3.1.117), encoded by peg.1106.
- 2-Oxoglutarate + N-Succinyl-L-2,6-diaminopimelate <-> L-Glutamate + N-Succinyl-L-2-amino-6-oxopimelate in the cytosol. N-Succinyl-L-2,6-diaminoheptanedioate:2-ocoglytarate (EC 2.6.1.17), encoded by peg.738.
- NADP + tetrahydrodipicolinate <-> NADPH + H+ + Dihydrodipicolinate in the cytosol. 2,3,4,5-Tetrahydrodipicolinate:NADP+ oxidoreductase (EC 1.3.1.26), encoded by peg.911.
- Pyruvate + L-Aspartate4-semialdehyde -> 2 H2O + H+ + Dihydrodipicolinate in the cytosol. L-Aspartate-4-semialdehyde hydro-lyase (adding pyruvate and (EC 4.2.1.52), encoded by (peg.255) or (peg.65).
- H2O + Acetyl-CoA + tetrahydrodipicolinate <-> CoA + L-2-Acetamido-6-oxopimelate in the cytosol. Acetyl-CoA:L-2,3,4,5-tetrahydrodipicolinate N2-acetyltransferase (EC 2.3.1.89), encoded by peg.1407.